One subsystem of SRR9205572.asm1 (Gibbons-Lab/2021_microbiome_course_data), a genome-scale metabolic model of an organism or community that the file does not name: 27 reactions and 19 genes.
The model file names no subsystems; reactions are grouped by the subsystem or pathway that their identifiers have in BiGG, VMH, KEGG or MetaCyc, so a group may be only a fragment of its pathway.

1. Acireductone dioxygenase, EC 1.13.11.54
   1,2-Dihydroxy-5-(methylthio)pent-1-en-3-one + O2 -> 4-Methylthio-2-oxobutanoate + Formate + H+  (cytosol)

2. Methionine transaminase, EC 2.6.1.5, 2.6.1.57
   4-Methylthio-2-oxobutanoate + L-Glutamate <-> 2-Oxoglutarate + H+ + L-Methionine  (cytosol)
   Genes: k141_70_88 or k141_71_32

3. Methionine adenosyltransferase, EC 2.5.1.6
   ATP + H2O + L-Methionine -> S-Adenosyl-L-methionine + Phosphate + Diphosphate  (cytosol)
   Genes: k141_60_253

4. Cytosine 5 methyltransferase, EC 2.1.1.37
   S-Adenosyl-L-methionine + Cytosine <-> 5-Methylcytosine + S-Adenosyl-L-homocysteine + H+  (cytosol)
   Genes: k141_39_18

5. S-adenosylhomocysteine nucleosidase, EC 3.2.2.9
   S-Adenosyl-L-homocysteine + H2O -> Adenine + S-Ribosyl-L-homocysteine  (cytosol)
   Genes: k141_60_8

6. Adenosylhomocysteinase, EC 3.3.1.1
   S-Adenosyl-L-homocysteine + H2O <-> Adenosine + L-Homocysteine  (cytosol)
   Genes: k141_58_73

7. Cystathionine beta synthase, EC 4.2.1.22
   L-Homocysteine + L-Serine -> L-Cystathionine + H2O  (cytosol)
   Genes: k141_60_352

8. Cystathionine g lyase, EC 4.4.1.1
   L-Cystathionine + H2O -> 2-Oxobutanoate + L-Cysteine + Ammonium  (cytosol)
   Genes: k141_121_28 or k141_70_116

9. Metb1 (rev), EC 2.5.1.48
   O Acetyl L homoserine + L-Cysteine <-> Acetate + L-Cystathionine + H+  (cytosol)
   Genes: k141_70_116

10. HCYSS2
   Acetate + H+ + L-Homocysteine + Sulfite + Oxidized thioredoxin -> O Acetyl L homoserine + Reduced thioredoxin + Thiosulfate  (cytosol)
   Genes: k141_70_116

11. O acetylhomoserine  thiol  lyase, EC 2.5.1.49
   O Acetyl L homoserine + Methanethiol -> Acetate + H+ + L-Methionine  (cytosol)
   Genes: k141_70_116 or (k141_121_28 and k141_60_352)

12. Methionine g lyase, EC 4.4.1.11
   H2O + L-Methionine -> 2-Oxobutanoate + Methanethiol + Ammonium  (cytosol)
   Genes: k141_121_28 or k141_70_116

13. Methionine oxidation (spontaneous)
   Hydrogen peroxide + L-Methionine -> H2O + L-Methionine Sulfoxide  (cytosol)
   Genes: none (spontaneous)

14. L-methionine-S-oxide reductase, EC 1.8.4.13, 1.8.4.14
   L-Methionine Sulfoxide + Reduced thioredoxin -> H2O + L-Methionine + Oxidized thioredoxin  (cytosol)
   Genes: k141_101_42 or k141_33_11 or (k141_101_42 and k141_33_11) or (k141_101_42 and k141_44_13) or (k141_33_11 and k141_89_62) or (k141_44_13 and k141_89_62)

15. Methionine oxidation 2 (spontaneous)
   Hydrogen peroxide + L-Methionine -> H2O + L-methionine-R-sulfoxide  (cytosol)
   Genes: none (spontaneous)

16. L-methionine-R-sulfoxide reductase, EC 1.8.4.14
   L-methionine-R-sulfoxide + Reduced thioredoxin -> H2O + L-Methionine + Oxidized thioredoxin  (cytosol)
   Genes: k141_101_42 or k141_33_11 or (k141_101_42 and k141_33_11) or (k141_101_42 and k141_44_13) or (k141_33_11 and k141_89_62) or (k141_44_13 and k141_89_62)

17. MS_1
   L-Homocysteine + 5 Methyltetrahydropteroyltri L glutamate C25H36N8O12 <-> Tetrahydropteroyltri L glutamate C24H34N8O12 + L-Methionine  (cytosol)
   Genes: k141_39_116

18. O acetylhomoserine  thiol  lyase, EC 2.5.1.49
   O Acetyl L homoserine + Hydrogen sulfide -> Acetate + H+ + L-Homocysteine  (cytosol)
   Genes: k141_121_28 or k141_70_116

19. Homocysteine S-methyltransferase, EC 2.1.1.10
   S-Adenosyl-L-methionine + L-Homocysteine -> S-Adenosyl-L-homocysteine + H+ + L-Methionine  (cytosol)
   Genes: k141_119_37 or k141_60_13

20. Methionine synthase, EC 2.1.1.13
   5-Methyltetrahydrofolate + L-Homocysteine -> H+ + L-Methionine + 5,6,7,8-Tetrahydrofolate  (cytosol)
   Genes: k141_119_37

21. O succinylhomoserine lyase  H2S, EC 2.5.1.-, 2.5.1.48
   Hydrogen sulfide + O-Succinyl-L-homoserine <-> L-Homocysteine + Succinate + H+  (cytosol)
   Genes: k141_121_28 or k141_70_116

22. O-succinylhomoserine lyase (H2S), EC 2.5.1.-, 2.5.1.48
   Hydrogen sulfide + O-Succinyl-L-homoserine <-> H+ + L-Homocysteine + Succinate  (cytosol)
   Genes: k141_70_116

23. Cystathionine b-lyase, EC 4.4.1.8
   L-Cystathionine + H2O -> L-Homocysteine + Ammonium + Pyruvate  (cytosol)
   Genes: k141_106_111 or k141_112_55 or k141_70_116

24. O-succinylhomoserine lyase (L-cysteine), EC 2.5.1.48
   L-Cysteine + O-Succinyl-L-homoserine -> L-Cystathionine + H+ + Succinate  (cytosol)
   Genes: k141_121_28 or k141_70_116

25. Homoserine O trans acetylase, EC 2.3.1.31
   Acetyl-CoA + L-Homoserine -> O Acetyl L homoserine + CoA  (cytosol)
   Genes: k141_70_116 or k141_71_34

26. Homoserine O-succinyltransferase, EC 2.3.1.46
   L-Homoserine + Succinyl-CoA -> CoA + O-Succinyl-L-homoserine  (cytosol)
   Genes: k141_71_34

27. O succinylhomoserine lyase  elimination   reversible, EC 2.5.1.48, 4.2.99.9
   H2O + O-Succinyl-L-homoserine -> 2-Oxobutanoate + H+ + Ammonium + Succinate  (cytosol)
   Genes: k141_121_28 or k141_70_116

Subsystem: Methionine Metabolism